Nitrogen metabolism in an organism or community that the file does not name
Subsystem of bin24.fa_assembly.RAST.mdl (vicru93/Community-scale-metabolic-modelling-in-AD), a genome-scale metabolic model of an organism or community that the file does not name. It holds 5 reactions.
The model file names no subsystems; reactions are grouped by the subsystem or pathway that their identifiers have in BiGG, VMH, KEGG or MetaCyc, so a group may be only a fragment of its pathway.

- 2 H+ + Carbamate -> CO2 + NH3 in the cytosol. carbamate hydro-lyase (EC 3.5.1.110, 4.2.1.104), no gene assigned.
- Nitrite + 3 NADH + 5 H+ -> 2 H2O + 3 NAD + NH3 in the cytosol. ammonium-hydroxide:NADP+ oxidoreductase (EC 1.7.1.4, 1.6.6.-, 1.7.1.15), no gene assigned.
- H2O + CO2 -> H+ + H2CO3 in the cytosol. carbonate hydro-lyase (carbon-dioxide-forming) (EC 4.2.1.1), no gene assigned.
- 2 H+ + Nitrite + 3 Ubiquinol-8 -> 2 H2O + NH3 + 3 Ubiquinone-8 in the cytosol. nitrite Reductase (Ubiquinole-8, periplasm), no gene assigned.
- 8 H+ + Nitrite + 6 Cytochrome c2+ -> 2 H2O + NH3 + 6 Cytochrome c3+ in the cytosol. ammonia:ferricytochrome-c oxidoreductase (EC 1.7.2.2), no gene assigned.